One subsystem of ph1_transposed_filled_constrained (YahyaFarooqi/AntiGEM), a genome-scale metabolic model of Bacillus subtilis subsp. subtilis str. 168: 4 reactions and 6 genes.
The model file names no subsystems; reactions are grouped by the subsystem or pathway that their identifiers have in BiGG, VMH, KEGG or MetaCyc, so a group may be only a fragment of its pathway.

- ATP + N2-Formyl-N1-(5-phospho-D-ribosyl)glycinamide + L-Glutamine + H2O -> ADP + 2-(Formamido)-N1-(5-phospho-D-ribosyl)acetamidine + L-Glutamate + 2 H+ + Phosphate in the cytosol. Phosphoribosylformylglycinamidine synthase (EC 6.3.5.3), encoded by purL and purQ and purS. Rhea 17132, 17129; MetaNetX MNXR138721.
- ATP + 2-(Formamido)-N1-(5-phospho-D-ribosyl)acetamidine -> ADP + 5-amino-1-(5-phospho-D-ribosyl)imidazole + H+ + Phosphate in the cytosol. Phosphoribosylaminoimidazole synthetase (EC 6.3.3.1), encoded by purM. Rhea 23033, 23032; MetaNetX MNXR138720.
- Adenosine + Phosphate -> 3 AMP + H2O in the cytosol. 3  nucleotidase  3  AMP (EC 3.1.3.6), encoded by yfkN. Rhea 27901, 27899; KEGG R01562; MetaNetX MNXR94935.
- ADP + DUDP -> ATP + DUMP in the cytosol. Uridylate kinase (dUMP) (EC 2.7.4.13, 2.7.4.4, 2.7.4.9), encoded by tmk. Rhea 30658, 30655; KEGG R02098; MetaNetX MNXR105160.

Subsystem: Nucleotides and nucleic acids